Faecalibacterium_SEED_model (itsamit/Type-2-diabetes): One carbon pool by folate
Organism: an organism or community that the file does not name
11 reactions and 7 genes.
The model file names no subsystems; reactions are grouped by the subsystem or pathway that their identifiers have in BiGG, VMH, KEGG or MetaCyc, so a group may be only a fragment of its pathway.

1. 5-methyltetrahydrofolate:NADP+ oxidoreductase (rxn00910_c0), EC 1.5.1.20
   NADP + 5-Methyltetrahydrofolate <=> NADPH + H+ + 5-10-Methylenetetrahydrofolate  (cytosol_0)
   Genes: fig|6666666.1102738.peg.1221

2. 5,10-methylenetetrahydrofolate:NADP+ oxidoreductase (rxn00907_c0), EC 1.5.1.5
   NADP + 5-10-Methylenetetrahydrofolate <=> NADPH + 5-10-Methenyltetrahydrofolate  (cytosol_0)
   Genes: (fig|6666666.1102738.peg.494) and (fig|6666666.1102738.peg.494)

3. 5,10-Methenyltetrahydrofolate 5-hydrolase(decyclizing) (rxn01211_c0), EC 3.5.4.9
   H2O + 5-10-Methenyltetrahydrofolate <=> H+ + 10-Formyltetrahydrofolate  (cytosol_0)
   Genes: fig|6666666.1102738.peg.998 or ((fig|6666666.1102738.peg.494) and (fig|6666666.1102738.peg.494))

4. Formate:tetrahydrofolate ligase (ADP-forming) (rxn00690_c0), EC 6.3.4.3
   ATP + Formate + Tetrahydrofolate <=> ADP + Phosphate + 10-Formyltetrahydrofolate  (cytosol_0)
   Genes: fig|6666666.1102738.peg.998

5. 5-Formiminotetrahydrofolate ammonia-lyase (cyclizing) (rxn01654_c0), EC 4.3.1.4
   NH3 + 5-10-Methenyltetrahydrofolate => 2 H+ + 5-Formiminotetrahydrofolate  (cytosol_0)
   Genes: fig|6666666.1102738.peg.493

6. rxn03005 (rxn03005_c0), EC 2.1.2.2
   2 H+ + Tetrahydrofolate + N-Formyl-GAR <=> H2O + 5-10-Methenyltetrahydrofolate + GAR  (cytosol_0)
   Genes: fig|6666666.1102738.peg.2188

7. S Aminomethyldihydrolipoylprotein 6S tetrahydrofolate aminomethyltransferase ammonia forming (rxn01652_c0), EC 2.1.2.10
   H2O + 5-10-Methenyltetrahydrofolate <=> H+ + 5-Formyltetrahydrofolate  (cytosol_0)
   Genes: fig|6666666.1102738.peg.2188

8. 5-Formyltetrahydrofolate:L-glutamate N-formiminotransferase (rxn02283_c0), EC 2.1.2.5
   L-Glutamate + 5-Formyltetrahydrofolate <=> H+ + Tetrahydrofolate + N-Formyl-L-glutamate  (cytosol_0)
   Genes: fig|6666666.1102738.peg.252

9. 5-Formyltetrahydrofolate cyclo-ligase (ADP-forming) (rxn01653_c0), EC 6.3.3.2
   ATP + 5-Formyltetrahydrofolate => ADP + Phosphate + 5-10-Methenyltetrahydrofolate  (cytosol_0)
   Genes: fig|6666666.1102738.peg.492

10. 5-methyltetrahydrofolate:NAD+ oxidoreductase (rxn04954_c0), EC 1.5.1.20
   NAD + 5-Methyltetrahydrofolate <=> NADH + H+ + 5-10-Methylenetetrahydrofolate  (cytosol_0)
   Genes: fig|6666666.1102738.peg.1221

11. 5,6,7,8-Tetrahydrofolate:NADP+ oxidoreductase (rxn00686_c0), EC 1.5.1.3
   NADPH + H+ + Dihydrofolate => Tetrahydrofolate + NADP  (cytosol_0)
   Genes: unknown gene